One subsystem of AGORA2 Staphylococcus aureus M0719, a genome-scale metabolic model of Staphylococcus aureus M0719, version 2.01: 24 reactions and 12 genes.

reaction | equation | compartment | EC | gene rule | PMID
Hydroxybenzoate octaprenyltransferase | 4-hydroxybenzoate + all-trans-Octaprenyl diphosphate => 3-Octaprenyl-4-hydroxybenzoate + Diphosphate | cytosol | 2.5.1.39 | - | -
Octaprenyl-hydroxybenzoate decarboxylase | 3-Octaprenyl-4-hydroxybenzoate + H+ => 2-Octaprenylphenol + CO2 | cytosol | 4.1.1.- | - | -
2-Octaprenylphenol hydroxylase (anaerobic) | 2-Octaprenylphenol + 2 ATP + 3 H2O + NAD+ => 2-Octaprenyl-6-hydroxyphenol + 2 ADP + 3 H+ + NADH + 2 phosphate | cytosol | - | - | -
2-octaprenyl-6-hydroxyphenol methylase | 2-Octaprenyl-6-hydroxyphenol + S-Adenosyl-L-methionine => 2-Octaprenyl-6-methoxyphenol + S-Adenosyl-L-homocysteine + H+ | cytosol | 2.1.1.222, 2.1.1.64 | - | -
2-octaprenyl-6-methoxyphenol hydroxylase (anaerobic) | 2-Octaprenyl-6-methoxyphenol + 2 ATP + 3 H2O + NAD+ => 2-Octaprenyl-6-methoxy-1,4-benzoquinol + 2 ADP + 3 H+ + NADH + 2 phosphate | cytosol | 1.14.13.- | - | -
2-Octaprenyl-6-methoxy-benzoquinol methylase | 2-Octaprenyl-6-methoxy-1,4-benzoquinol + S-Adenosyl-L-methionine => 2-Octaprenyl-3-methyl-6-methoxy- 1,4-benzoquinol + S-Adenosyl-L-homocysteine + H+ | cytosol | 2.1.1.201 | - | -
2-Octaprenyl-3-methyl-6-methoxy-1,4-benzoquinol hydroxylase (anaerobic) | 2-Octaprenyl-3-methyl-6-methoxy- 1,4-benzoquinol + 2 ATP + 3 H2O + NAD+ => 2-Octaprenyl-3-methyl-5-hydroxy-6-methoxy-1,4-benzoquinol + 2 ADP + 3 H+ + NADH + 2 phosphate | cytosol | 1.14.13.- | - | -
3-Dimethylubiquinonol 3-methyltransferase | 2-Octaprenyl-3-methyl-5-hydroxy-6-methoxy-1,4-benzoquinol + S-Adenosyl-L-methionine => S-Adenosyl-L-homocysteine + H+ + Ubiquinol-8 | cytosol | 2.1.1.64 | - | -
S-adenosylmethione,2-demthylmenaquinone methyltransferase (menaquinone 7) | S-Adenosyl-L-homocysteine + Menaquinol 7 + NADP+ => 2-Demethylmenaquinone 7 + S-Adenosyl-L-methionine + NADPH | cytosol | - | - | -
1,4-dihydroxy-2-naphthoate polyprenyltransferase | 2-Demethylmenaquinone 7 + CO2 + NADH + Diphosphate => 1,4-Dihydroxy-2-naphthoate + all-trans-Heptaprenyl diphosphate + NAD+ | cytosol | 2.5.1.74 | - | -
1,4-dihydroxy-2-naphthoate octaprenyltransferase | 1,4-Dihydroxy-2-naphthoate + all-trans-Octaprenyl diphosphate => 2-Demethylmenaquinone 8 + CO2 + H+ + Diphosphate | cytosol | - | 1158694.3.1626.peg | -
S-adenosylmethione:2-demthylmenaquinone methyltransferase (menaquinone 8) | 2-Demethylmenaquinone 8 + S-Adenosyl-L-methionine <=> S-Adenosyl-L-homocysteine + H+ + Menaquinone 8 | cytosol | - | 1158694.3.900.peg or 1158694.3.2115.peg | -
1,4-dihydroxy-2-naphthoate octaprenyltransferase | 1,4-Dihydroxy-2-naphthoate + H+ + all-trans-Octaprenyl diphosphate => 2-Demethylmenaquinol 8 + CO2 + Diphosphate | cytosol | 2.5.1.74 | - | -
S-adenosylmethione:2-demthylmenaquinole methyltransferase (menaquinone 8) | 2-Demethylmenaquinol 8 + S-Adenosyl-L-methionine => S-Adenosyl-L-homocysteine + H+ + Menaquinol 8 | cytosol | 2.1.1.163 | - | -
2 succinyl 6 hydroxy 2 4 cyclohexadiene 1 carboxylate synthase | 2-Oxoglutarate + H+ + Isochorismate <=> 2-Succinyl-6-hydroxy-2,4-cyclohexadiene-1-carboxylate + CO2 + Pyruvate | cytosol | 4.2.99.20, 2.2.1.9 | - | -
O-succinylbenzoate-CoA synthase | 2-Succinyl-6-hydroxy-2,4-cyclohexadiene-1-carboxylate => H2O + o-Succinylbenzoate | cytosol | 4.2.1.- | 1158694.3.2477.peg | -
o-succinylbenzoate-CoA ligase | ATP + CoA + o-Succinylbenzoate => AMP + Diphosphate + O-Succinylbenzoyl-CoA | cytosol | 6.2.1.26 | 1158694.3.2478.peg | -
1,4-dihydroxy-2-naphthoyl-CoA synthase | H+ + O-Succinylbenzoyl-CoA => 1,4-Dihydroxy-2-naphthoyl-CoA + H2O | cytosol | - | U3A_RS12435 | -
1,4-dihydroxy-2-naphthoyl-CoA hydrolase | 1,4-Dihydroxy-2-naphthoyl-CoA + H2O => CoA + 1,4-Dihydroxy-2-naphthoate + H+ | cytosol | - | 1158694.3.1531.peg | -
naphthoate synthase | O-Succinylbenzoyl-CoA => CoA + 1,4-Dihydroxy-2-naphthoate | cytosol | 4.1.3.36 | 1158694.3.1630.peg | -
4-hydroxybenzoate:pyruvate ligase, reversible | 4-hydroxybenzoate + Pyruvate <=> chorismate | cytosol | - | - | -
isochorismate synthase | chorismate <=> Isochorismate | cytosol | 5.4.99.6 | 1158694.3.1627.peg | -
2-succinyl-5-enolpyruvyl-6-hydroxy-3-cyclohexene-1-carboxylic-acid synthase | 2-Oxoglutarate + H+ + Isochorismate => 2-Succinyl-5-enolpyruvyl-6-hydroxy-3-cyclohexene-1-carboxylate + CO2 | cytosol | 2.2.1.9 | 1158694.3.1628.peg | -
2-succinyl-6-hydroxy-2,4-cyclohexadiene-1-carboxylate synthase | 2-Succinyl-5-enolpyruvyl-6-hydroxy-3-cyclohexene-1-carboxylate => 2-Succinyl-6-hydroxy-2,4-cyclohexadiene-1-carboxylate + Pyruvate | cytosol | 4.2.99.20 | 1158694.3.1629.peg or 1158694.3.1978.peg | -

Subsystem: Ubiquinone and other terpenoid-quinone biosynthesis